ecModel_batch (SysBioChalmers/EnzymeConstrained_humanModels): Beta oxidation of unsaturated fatty acids (n-9) (peroxisomal)
Organism: Homo sapiens
55 reactions and 9 genes.

- hexacosenoyl-CoA + O2 => pmet_HMR_3326 in the peroxisome. (arm), encoded by ACOX3 or ACOX1.
- 12.8601 prot_O15254 [extracellular] + pmet_HMR_3326 [peroxisome] => H2O2 [peroxisome] + trans,cis-2,17-hexacosadienoyl-CoA [peroxisome]. (No1), encoded by ACOX3.
- H2O [peroxisome] + trans,cis-2,17-hexacosadienoyl-CoA [peroxisome] + 1.5288e-07 prot_P40939 [extracellular] + 1.5288e-07 prot_Q08426 [extracellular] + 1.5288e-07 prot_O75521 [extracellular] + 1.5288e-07 prot_P42126 [extracellular] => 3(S)-hydroxy-hexacosenoyl-CoA [peroxisome]. (No1), encoded by HADHA and EHHADH and ECI1 and ECI2.
- 3(S)-hydroxy-hexacosenoyl-CoA [peroxisome] + NAD+ [peroxisome] + 1.5288e-07 prot_Q08426 [extracellular] + 1.5288e-07 prot_P09110 [extracellular] + 1.5288e-07 prot_P51659 [extracellular] => 3-oxo-hexacosenoyl-CoA [peroxisome] + H+ [peroxisome] + NADH [peroxisome]. (No1), encoded by ACAA1 and EHHADH and HSD17B4.
- 3-oxo-hexacosenoyl-CoA [peroxisome] + CoA [peroxisome] + 1.8769e-05 prot_P09110 [extracellular] + 1.8769e-05 prot_Q9ULV0 [extracellular] => (15Z)-tetracosenoyl-CoA [peroxisome] + acetyl-CoA [peroxisome]. (No1), encoded by ACAA1 and MYO5B.
- (15Z)-tetracosenoyl-CoA + O2 => pmet_HMR_3330 in the peroxisome. (arm), encoded by ACOX3 or ACOX1.
- 12.8601 prot_O15254 [extracellular] + pmet_HMR_3330 [peroxisome] => H2O2 [peroxisome] + trans,cis-2,15-tetracosadienoyl-CoA [peroxisome]. (No1), encoded by ACOX3.
- H2O [peroxisome] + trans,cis-2,15-tetracosadienoyl-CoA [peroxisome] + 1.5288e-07 prot_P40939 [extracellular] + 1.5288e-07 prot_Q08426 [extracellular] + 1.5288e-07 prot_O75521 [extracellular] + 1.5288e-07 prot_P42126 [extracellular] => 3(S)-hydroxy-cis-15-tetracosaenoyl-CoA [peroxisome]. (No1), encoded by HADHA and EHHADH and ECI1 and ECI2.
- 3(S)-hydroxy-cis-15-tetracosaenoyl-CoA [peroxisome] + NAD+ [peroxisome] + 1.5288e-07 prot_Q08426 [extracellular] + 1.5288e-07 prot_P09110 [extracellular] + 1.5288e-07 prot_P51659 [extracellular] => 3-oxo-cis-15-tetracosaenoyl-CoA [peroxisome] + H+ [peroxisome] + NADH [peroxisome]. (No1), encoded by ACAA1 and EHHADH and HSD17B4.
- 3-oxo-cis-15-tetracosaenoyl-CoA [peroxisome] + CoA [peroxisome] + 1.8769e-05 prot_P09110 [extracellular] + 1.8769e-05 prot_Q9ULV0 [extracellular] => (13Z)-docosenoyl-CoA [peroxisome] + acetyl-CoA [peroxisome]. (No1), encoded by ACAA1 and MYO5B.
- (13Z)-docosenoyl-CoA + O2 => pmet_HMR_3334 in the peroxisome. (arm), encoded by ACOX3 or ACOX1.
- 12.8601 prot_O15254 [extracellular] + pmet_HMR_3334 [peroxisome] => H2O2 [peroxisome] + trans,cis-2,13-docosadienoyl-CoA [peroxisome]. (No1), encoded by ACOX3.
- H2O [peroxisome] + trans,cis-2,13-docosadienoyl-CoA [peroxisome] + 1.5288e-07 prot_P40939 [extracellular] + 1.5288e-07 prot_Q08426 [extracellular] + 1.5288e-07 prot_O75521 [extracellular] + 1.5288e-07 prot_P42126 [extracellular] => 3(S)-hydroxy-13-cis-docosenoyl-CoA [peroxisome]. (No1), encoded by HADHA and EHHADH and ECI1 and ECI2.
- 3(S)-hydroxy-13-cis-docosenoyl-CoA [peroxisome] + NAD+ [peroxisome] + 1.5288e-07 prot_Q08426 [extracellular] + 1.5288e-07 prot_P09110 [extracellular] + 1.5288e-07 prot_P51659 [extracellular] => 3-oxo-13cis-docosenoyl-CoA [peroxisome] + H+ [peroxisome] + NADH [peroxisome]. (No1), encoded by ACAA1 and EHHADH and HSD17B4.
- 3-oxo-13cis-docosenoyl-CoA [peroxisome] + CoA [peroxisome] + 1.8769e-05 prot_P09110 [extracellular] + 1.8769e-05 prot_Q9ULV0 [extracellular] => (11Z)-eicosenoyl-CoA [peroxisome] + acetyl-CoA [peroxisome]. (No1), encoded by ACAA1 and MYO5B.
- (11Z)-eicosenoyl-CoA + O2 => pmet_HMR_3338 in the peroxisome. (arm), encoded by ACOX3 or ACOX1.
- 12.8601 prot_O15254 [extracellular] + pmet_HMR_3338 [peroxisome] => H2O2 [peroxisome] + trans,cis-2,11-eicosadienoyl-CoA [peroxisome]. (No1), encoded by ACOX3.
- H2O [peroxisome] + trans,cis-2,11-eicosadienoyl-CoA [peroxisome] + 1.5288e-07 prot_P40939 [extracellular] + 1.5288e-07 prot_Q08426 [extracellular] + 1.5288e-07 prot_O75521 [extracellular] + 1.5288e-07 prot_P42126 [extracellular] => 3(S)-hydroxy-11-cis-eicosenoyl-CoA [peroxisome]. (No1), encoded by HADHA and EHHADH and ECI1 and ECI2.
- 3(S)-hydroxy-11-cis-eicosenoyl-CoA [peroxisome] + NAD+ [peroxisome] + 1.5288e-07 prot_Q08426 [extracellular] + 1.5288e-07 prot_P09110 [extracellular] + 1.5288e-07 prot_P51659 [extracellular] => 3-oxo-11-cis-eicosenoyl-CoA [peroxisome] + H+ [peroxisome] + NADH [peroxisome]. (No1), encoded by ACAA1 and EHHADH and HSD17B4.
- 12.8601 prot_Q15067 [extracellular] + pmet_HMR_3338 [peroxisome] => H2O2 [peroxisome] + trans,cis-2,11-eicosadienoyl-CoA [peroxisome]. (No2), encoded by ACOX1.
- 12.8601 prot_Q15067 [extracellular] + pmet_HMR_3334 [peroxisome] => H2O2 [peroxisome] + trans,cis-2,13-docosadienoyl-CoA [peroxisome]. (No2), encoded by ACOX1.
- 12.8601 prot_Q15067 [extracellular] + pmet_HMR_3330 [peroxisome] => H2O2 [peroxisome] + trans,cis-2,15-tetracosadienoyl-CoA [peroxisome]. (No2), encoded by ACOX1.
- 12.8601 prot_Q15067 [extracellular] + pmet_HMR_3326 [peroxisome] => H2O2 [peroxisome] + trans,cis-2,17-hexacosadienoyl-CoA [peroxisome]. (No2), encoded by ACOX1.
- O2 + oleoyl-CoA => pmet_HMR_3342 in the peroxisome. (arm), encoded by ACOX3 or ACOX1.
- 12.8601 prot_O15254 [extracellular] + pmet_HMR_3342 [peroxisome] => H2O2 [peroxisome] + trans,cis-octadeca-2,9-dienoyl-CoA [peroxisome]. (No1), encoded by ACOX3.
- H2O [peroxisome] + trans,cis-octadeca-2,9-dienoyl-CoA [peroxisome] + 1.5288e-07 prot_P40939 [extracellular] + 1.5288e-07 prot_Q08426 [extracellular] + 1.5288e-07 prot_O75521 [extracellular] + 1.5288e-07 prot_P42126 [extracellular] => (S)-3-hydroxyoleyleoyl-CoA [peroxisome]. (No1), encoded by HADHA and EHHADH and ECI1 and ECI2.
- (S)-3-hydroxyoleyleoyl-CoA [peroxisome] + NAD+ [peroxisome] + 1.5288e-07 prot_Q08426 [extracellular] + 1.5288e-07 prot_P09110 [extracellular] + 1.5288e-07 prot_P51659 [extracellular] => 3-oxooleoyl-CoA [peroxisome] + H+ [peroxisome] + NADH [peroxisome]. (No1), encoded by ACAA1 and EHHADH and HSD17B4.
- 3-oxooleoyl-CoA [peroxisome] + CoA [peroxisome] + 1.8769e-05 prot_P09110 [extracellular] + 1.8769e-05 prot_Q9ULV0 [extracellular] => 7-hexadecenoyl-CoA [peroxisome] + acetyl-CoA [peroxisome]. (No1), encoded by ACAA1 and MYO5B.
- 7-hexadecenoyl-CoA + O2 => pmet_HMR_3346 in the peroxisome. (arm), encoded by ACOX3 or ACOX1.
- 12.8601 prot_O15254 [extracellular] + pmet_HMR_3346 [peroxisome] => H2O2 [peroxisome] + trans,cis-hexadeca-2,7-dienoyl-CoA [peroxisome]. (No1), encoded by ACOX3.
- H2O [peroxisome] + trans,cis-hexadeca-2,7-dienoyl-CoA [peroxisome] + 1.5288e-07 prot_P40939 [extracellular] + 1.5288e-07 prot_Q08426 [extracellular] + 1.5288e-07 prot_O75521 [extracellular] + 1.5288e-07 prot_P42126 [extracellular] => (S)-3-hydroxy-7-hexadecenoyl-CoA [peroxisome]. (No1), encoded by HADHA and EHHADH and ECI1 and ECI2.
- (S)-3-hydroxy-7-hexadecenoyl-CoA [peroxisome] + NAD+ [peroxisome] + 1.5288e-07 prot_Q08426 [extracellular] + 1.5288e-07 prot_P09110 [extracellular] + 1.5288e-07 prot_P51659 [extracellular] => 3-oxo-7-hexadecenoyl-CoA [peroxisome] + H+ [peroxisome] + NADH [peroxisome]. (No1), encoded by ACAA1 and EHHADH and HSD17B4.
- 3-oxo-7-hexadecenoyl-CoA [peroxisome] + CoA [peroxisome] + 1.8769e-05 prot_P09110 [extracellular] + 1.8769e-05 prot_Q9ULV0 [extracellular] => 5-tetradecenoyl-CoA [peroxisome] + acetyl-CoA [peroxisome]. (No1), encoded by ACAA1 and MYO5B.
- 5-tetradecenoyl-CoA + O2 => pmet_HMR_3350 in the peroxisome. (arm), encoded by ACOX3 or ACOX1.
- 12.8601 prot_O15254 [extracellular] + pmet_HMR_3350 [peroxisome] => H2O2 [peroxisome] + trans,cis-myristo-2,5-dienoyl-CoA [peroxisome]. (No1), encoded by ACOX3.
- H2O [peroxisome] + trans,cis-myristo-2,5-dienoyl-CoA [peroxisome] + 1.5288e-07 prot_P40939 [extracellular] + 1.5288e-07 prot_Q08426 [extracellular] + 1.5288e-07 prot_O75521 [extracellular] + 1.5288e-07 prot_P42126 [extracellular] => cis-(3S)-hydroxytetradec-5-enoyl-CoA [peroxisome]. (No1), encoded by HADHA and EHHADH and ECI1 and ECI2.
- cis-(3S)-hydroxytetradec-5-enoyl-CoA [peroxisome] + NAD+ [peroxisome] + 1.5288e-07 prot_Q08426 [extracellular] + 1.5288e-07 prot_P09110 [extracellular] + 1.5288e-07 prot_P51659 [extracellular] => 3-oxomyrist-5-enoyl-CoA [peroxisome] + H+ [peroxisome] + NADH [peroxisome]. (No1), encoded by ACAA1 and EHHADH and HSD17B4.
- 12.8601 prot_Q15067 [extracellular] + pmet_HMR_3350 [peroxisome] => H2O2 [peroxisome] + trans,cis-myristo-2,5-dienoyl-CoA [peroxisome]. (No2), encoded by ACOX1.
- 12.8601 prot_Q15067 [extracellular] + pmet_HMR_3346 [peroxisome] => H2O2 [peroxisome] + trans,cis-hexadeca-2,7-dienoyl-CoA [peroxisome]. (No2), encoded by ACOX1.
- 12.8601 prot_Q15067 [extracellular] + pmet_HMR_3342 [peroxisome] => H2O2 [peroxisome] + trans,cis-octadeca-2,9-dienoyl-CoA [peroxisome]. (No2), encoded by ACOX1.
- O2 + palmitoleoyl-CoA => pmet_HMR_3364 in the peroxisome. (arm), encoded by ACOX3 or ACOX1.
- 12.8601 prot_O15254 [extracellular] + pmet_HMR_3364 [peroxisome] => H2O2 [peroxisome] + trans,cis-hexadeca-2,9-dienoyl-CoA [peroxisome]. (No1), encoded by ACOX3.
- H2O [peroxisome] + trans,cis-hexadeca-2,9-dienoyl-CoA [peroxisome] + 1.5288e-07 prot_P40939 [extracellular] + 1.5288e-07 prot_Q08426 [extracellular] + 1.5288e-07 prot_O75521 [extracellular] + 1.5288e-07 prot_P42126 [extracellular] => (S)-3-hydroxypalmitoleoyl-CoA [peroxisome]. (No1), encoded by HADHA and EHHADH and ECI1 and ECI2.
- (S)-3-hydroxypalmitoleoyl-CoA [peroxisome] + NAD+ [peroxisome] + 1.5288e-07 prot_Q08426 [extracellular] + 1.5288e-07 prot_P09110 [extracellular] + 1.5288e-07 prot_P51659 [extracellular] => 3-oxopalmitoleoyl-CoA [peroxisome] + H+ [peroxisome] + NADH [peroxisome]. (No1), encoded by ACAA1 and EHHADH and HSD17B4.
- 3-oxopalmitoleoyl-CoA [peroxisome] + CoA [peroxisome] + 1.8769e-05 prot_P09110 [extracellular] + 1.8769e-05 prot_Q9ULV0 [extracellular] => (7Z)-tetradecenoyl-CoA [peroxisome] + acetyl-CoA [peroxisome]. (No1), encoded by ACAA1 and MYO5B.
- (7Z)-tetradecenoyl-CoA + O2 => pmet_HMR_3369 in the peroxisome. (arm), encoded by ACOX3 or ACOX1.
- 12.8601 prot_O15254 [extracellular] + pmet_HMR_3369 [peroxisome] => H2O2 [peroxisome] + trans,cis-myristo-2,7-dienoyl-CoA [peroxisome]. (No1), encoded by ACOX3.
- H2O [peroxisome] + trans,cis-myristo-2,7-dienoyl-CoA [peroxisome] + 1.5288e-07 prot_P40939 [extracellular] + 1.5288e-07 prot_Q08426 [extracellular] + 1.5288e-07 prot_O75521 [extracellular] + 1.5288e-07 prot_P42126 [extracellular] => cis-(3S)-hydroxytetradec-7-enoyl-CoA [peroxisome]. (No1), encoded by HADHA and EHHADH and ECI1 and ECI2.
- cis-(3S)-hydroxytetradec-7-enoyl-CoA [peroxisome] + NAD+ [peroxisome] + 1.5288e-07 prot_Q08426 [extracellular] + 1.5288e-07 prot_P09110 [extracellular] + 1.5288e-07 prot_P51659 [extracellular] => 3-oxomyrist-7-enoyl-CoA [peroxisome] + H+ [peroxisome] + NADH [peroxisome]. (No1), encoded by ACAA1 and EHHADH and HSD17B4.
- 12.8601 prot_Q15067 [extracellular] + pmet_HMR_3369 [peroxisome] => H2O2 [peroxisome] + trans,cis-myristo-2,7-dienoyl-CoA [peroxisome]. (No2), encoded by ACOX1.
- 12.8601 prot_Q15067 [extracellular] + pmet_HMR_3364 [peroxisome] => H2O2 [peroxisome] + trans,cis-hexadeca-2,9-dienoyl-CoA [peroxisome]. (No2), encoded by ACOX1.
- (2E)-dodecenoyl-CoA [peroxisome] + 1.5288e-07 prot_P40939 [extracellular] + 1.5288e-07 prot_Q08426 [extracellular] + 1.5288e-07 prot_O75521 [extracellular] + 1.5288e-07 prot_P42126 [extracellular] => (3Z)-dodecenoyl-CoA [peroxisome]. (No1), encoded by HADHA and EHHADH and ECI1 and ECI2.
- (3Z)-dodecenoyl-CoA [peroxisome] + 1.5288e-07 prot_P40939 [extracellular] + 1.5288e-07 prot_Q08426 [extracellular] + 1.5288e-07 prot_O75521 [extracellular] + 1.5288e-07 prot_P42126 [extracellular] => (2E)-dodecenoyl-CoA [peroxisome]. (reversible) (No1), encoded by HADHA and EHHADH and ECI1 and ECI2.
- (2E)-dodecenoyl-CoA [peroxisome] + 1.5288e-07 prot_P40939 [extracellular] + 1.5288e-07 prot_Q08426 [extracellular] + 1.5288e-07 prot_O75521 [extracellular] + 1.5288e-07 prot_P42126 [extracellular] => (5Z)-dodecenoyl-CoA [peroxisome]. (No1), encoded by HADHA and EHHADH and ECI1 and ECI2.
- (5Z)-dodecenoyl-CoA [peroxisome] + 1.5288e-07 prot_P40939 [extracellular] + 1.5288e-07 prot_Q08426 [extracellular] + 1.5288e-07 prot_O75521 [extracellular] + 1.5288e-07 prot_P42126 [extracellular] => (2E)-dodecenoyl-CoA [peroxisome]. (reversible) (No1), encoded by HADHA and EHHADH and ECI1 and ECI2.

Genes: ACOX3, ACOX1, HADHA, EHHADH, ECI1, ECI2, ACAA1, HSD17B4, MYO5B